Taurine and hypotaurine metabolism - Streptococcus pneumoniae AP200 (serotype 11A)
KEGG pathway snp00430
Organism: Streptococcus pneumoniae AP200 (serotype 11A) (Prokaryotes > Bacteria > Bacilli > Streptococcus)
The steps and any description are KEGG's general ones. This genome's genes are matched to them by orthology.
Class: Metabolism > Metabolism of other amino acids

Phosphate acetyltransferase-acetate kinase pathway, acetyl-CoA => acetate (module M00579, complete in this genome):
Step 1: Acetyl-CoA <=> Acetyl phosphate. Acetyl-CoA + Orthophosphate <=> CoA + Acetyl phosphate (R00230, EC 2.3.1.8). Catalysed by phosphate acetyltransferase: SPAP_1093.
Step 2: Acetyl phosphate <=> Acetate. ATP + Acetate <=> ADP + Acetyl phosphate (R00315, EC 2.7.2.1). Catalysed by acetate kinase: SPAP_2069.

Modules complete in this genome:
  Phosphate acetyltransferase-acetate kinase pathway, acetyl-CoA => acetate (M00579)
